Ascorbate and aldarate metabolism in Streptococcus agalactiae GB00279
Subsystem of AGORA2 Streptococcus agalactiae GB00279, a genome-scale metabolic model of Streptococcus agalactiae GB00279, version 2.01. It holds 3 reactions and 5 genes.

1. L-ascorbate 6-phosphate lactonase (ASCBPL), EC 3.1.1.-
   L-ascorbate-6-phosphate + H2O -> 3-keto-L-gulonate-6-phosphate + H+  (cytosol)
   Genes: SAG0323_RS118765
   MetaNetX MNXR68413

2. galactarate dehydratase (GALCTD), EC 4.2.1.42
   D-Galactarate -> 5-Dehydro-4-deoxy-D-glucarate + H2O  (cytosol)
   Genes: WP_000134282.1 or SAG0323_RS113775 or SAG0323_RS114780
   MetaNetX MNXR2498

3. L-Gulono-1,4-lactone lactonohydrolase (LGCN14LACH)
   L-gulono-1,4-lactone + H2O <-> L-gulonate + H+  (cytosol)
   Genes: WP_000240202.1